# Citrate cycle (TCA cycle) - Sphingopyxis sp. USTB-05
KEGG pathway spus00020
Organism: Sphingopyxis sp. USTB-05 (Prokaryotes > Bacteria > Alphaproteobacteria > Sphingopyxis)
The steps and any description are KEGG's general ones. This genome's genes are matched to them by orthology.
Only part of this genome's gene assignments is listed here.
Class: Metabolism > Carbohydrate metabolism

The citrate cycle (TCA cycle, Krebs cycle) is an important aerobic pathway for the final steps of the oxidation of carbohydrates and fatty acids. The cycle starts with acetyl-CoA, the activated form of acetate, derived from glycolysis and pyruvate oxidation for carbohydrates and from beta oxidation of fatty acids. The two-carbon acetyl group in acetyl-CoA is transferred to the four-carbon compound of oxaloacetate to form the six-carbon compound of citrate. In a series of reactions two carbons in citrate are oxidized to CO2 and the reaction pathway supplies NADH for use in the oxidative phosphorylation and other metabolic processes. The pathway also supplies important precursor metabolites including 2-oxoglutarate. At the end of the cycle the remaining four-carbon part is transformed back to oxaloacetate. According to the genome sequence data, many organisms seem to lack genes for the full cycle, but contain genes for specific segments.

Citrate cycle, second carbon oxidation, 2-oxoglutarate => oxaloacetate (module M00011, complete in this genome)
(1) 2-Oxoglutarate + Enzyme N6-(lipoyl)lysine => [Dihydrolipoyllysine-residue succinyltransferase] S-succinyldihydrolipoyllysine. 2-Oxoglutarate + Thiamin diphosphate <=> 3-Carboxy-1-hydroxypropyl-ThPP + CO2 (R00621, EC 1.2.4.2). Catalysed by 2-oxoglutarate dehydrogenase E1 component: KEC45_01060. Then: 3-Carboxy-1-hydroxypropyl-ThPP + Enzyme N6-(lipoyl)lysine <=> [Dihydrolipoyllysine-residue succinyltransferase] S-succinyldihydrolipoyllysine + Thiamin diphosphate (R03316, EC 1.2.4.2). Catalysed by 2-oxoglutarate dehydrogenase E1 component: KEC45_01060. Alternatively: 2-Oxoglutarate + Enzyme N6-(lipoyl)lysine <=> [Dihydrolipoyllysine-residue succinyltransferase] S-succinyldihydrolipoyllysine + CO2 (R01700, EC 1.2.4.2). Catalysed by 2-oxoglutarate dehydrogenase E1 component: KEC45_01060.
(2) [Dihydrolipoyllysine-residue succinyltransferase] S-succinyldihydrolipoyllysine <=> Succinyl-CoA + Enzyme N6-(dihydrolipoyl)lysine. Succinyl-CoA + Enzyme N6-(dihydrolipoyl)lysine <=> CoA + [Dihydrolipoyllysine-residue succinyltransferase] S-succinyldihydrolipoyllysine (R02570, EC 2.3.1.61). Catalysed by 2-oxoglutarate dehydrogenase E2 component (dihydrolipoamide succinyltransferase): odhB (KEC45_01065).
(3) Enzyme N6-(dihydrolipoyl)lysine <=> Enzyme N6-(lipoyl)lysine. Enzyme N6-(dihydrolipoyl)lysine + NAD+ <=> Enzyme N6-(lipoyl)lysine + NADH + H+ (R07618, EC 1.8.1.4). Catalysed by dihydrolipoyl dehydrogenase: lpdA (KEC45_01075), lpdA (KEC45_08615).
Alternative to steps 1-2: 2-Oxoglutarate <=> Succinyl-CoA. 2 Reduced ferredoxin + Succinyl-CoA + CO2 + 2 H+ <=> 2 Oxidized ferredoxin + 2-Oxoglutarate + CoA (R01197, EC 1.2.7.11, 1.2.7.3). Catalysed by 2-oxoglutarate/2-oxoacid ferredoxin oxidoreductase subunit alpha: KEC45_07515; 2-oxoglutarate/2-oxoacid ferredoxin oxidoreductase subunit beta: KEC45_07520.
(4) Succinyl-CoA <=> Succinate. ATP + Succinate + CoA <=> ADP + Orthophosphate + Succinyl-CoA (R00405, EC 6.2.1.5). Catalysed by succinyl-CoA synthetase alpha subunit: sucD (KEC45_01055); succinyl-CoA synthetase beta subunit: sucC (KEC45_16070).
(5) Succinate <=> Fumarate. Quinone + Succinate <=> Hydroquinone + Fumarate (R02164, EC 1.3.5.1). Catalysed by succinate dehydrogenase flavoprotein subunit: sdhA (KEC45_15730); succinate dehydrogenase cytochrome b subunit: sdhC (KEC45_15740); succinate dehydrogenase membrane anchor subunit: sdhD (KEC45_15735).
(6) Fumarate <=> (S)-Malate. (S)-Malate <=> Fumarate + H2O (R01082, EC 4.2.1.2). Catalysed by fumarate hydratase, class I: KEC45_16140; fumarate hydratase, class II: fumC (KEC45_16830).
(7) (S)-Malate <=> Oxaloacetate. (S)-Malate + NAD+ <=> Oxaloacetate + NADH + H+ (R00342, EC 1.1.1.37). Catalysed by malate dehydrogenase: mdh (KEC45_01050).

Citrate cycle, first carbon oxidation, oxaloacetate => 2-oxoglutarate (module M00010, complete in this genome)
(1) Oxaloacetate + Acetyl-CoA <=> Citrate. Citrate + CoA <=> Acetyl-CoA + H2O + Oxaloacetate (R00351, EC 2.3.3.1). Catalysed by citrate synthase: KEC45_08290.
(2) Citrate <=> Isocitrate. Citrate <=> cis-Aconitate + H2O (R01325, EC 4.2.1.3). Catalysed by aconitate hydratase A / 2-methylisocitrate dehydratase: acnA (KEC45_16615). Then: Isocitrate <=> cis-Aconitate + H2O (R01900, EC 4.2.1.3). Catalysed by aconitate hydratase A / 2-methylisocitrate dehydratase: acnA. Alternatively: Citrate <=> Isocitrate (R01324, EC 4.2.1.3). Catalysed by aconitate hydratase A / 2-methylisocitrate dehydratase: acnA.
(3) Isocitrate => 2-Oxoglutarate. Isocitrate + NADP+ <=> Oxalosuccinate + NADPH + H+ (R01899, EC 1.1.1.42). Catalysed by isocitrate dehydrogenase: KEC45_13225. Then: Oxalosuccinate <=> 2-Oxoglutarate + CO2 (R00268, EC 1.1.1.42). Catalysed by isocitrate dehydrogenase: KEC45_13225. Alternatively: Isocitrate + NADP+ <=> 2-Oxoglutarate + CO2 + NADPH + H+ (R00267, EC 1.1.1.42). Catalysed by isocitrate dehydrogenase: KEC45_13225.

Pyruvate oxidation, pyruvate => acetyl-CoA (module M00307, complete in this genome)
(1) Pyruvate + Thiamin diphosphate => 2-(alpha-Hydroxyethyl)thiamine diphosphate. Pyruvate + Thiamin diphosphate <=> 2-(alpha-Hydroxyethyl)thiamine diphosphate + CO2 (R00014, EC 1.2.4.1). Catalysed by pyruvate dehydrogenase E1 component subunit alpha: pdhA (KEC45_06170); pyruvate dehydrogenase E1 component subunit beta: KEC45_06175.
(2) 2-(alpha-Hydroxyethyl)thiamine diphosphate + Enzyme N6-(lipoyl)lysine <=> [Dihydrolipoyllysine-residue acetyltransferase] S-acetyldihydrolipoyllysine + Thiamin diphosphate (R03270, EC 1.2.4.1). Catalysed by pyruvate dehydrogenase E1 component subunit alpha: pdhA; pyruvate dehydrogenase E1 component subunit beta: KEC45_06175.
(3) [Dihydrolipoyllysine-residue acetyltransferase] S-acetyldihydrolipoyllysine <=> Acetyl-CoA + Enzyme N6-(dihydrolipoyl)lysine. Acetyl-CoA + Enzyme N6-(dihydrolipoyl)lysine <=> CoA + [Dihydrolipoyllysine-residue acetyltransferase] S-acetyldihydrolipoyllysine (R02569, EC 2.3.1.12). Catalysed by pyruvate dehydrogenase E2 component (dihydrolipoyllysine-residue acetyltransferase): KEC45_08620.
Alternative to steps 1-3: Pyruvate => Acetyl-CoA. Pyruvate + CoA + NAD+ <=> Acetyl-CoA + CO2 + NADH + H+ (R00209, EC 1.2.1.104). Catalysed by pyruvate dehydrogenase E1 component subunit alpha: pdhA; pyruvate dehydrogenase E1 component subunit beta: KEC45_06175; dihydrolipoyl dehydrogenase: lpdA; pyruvate dehydrogenase E2 component (dihydrolipoyllysine-residue acetyltransferase): KEC45_08620. Alternatively: 2 Reduced ferredoxin + Acetyl-CoA + CO2 + 2 H+ <=> 2 Oxidized ferredoxin + Pyruvate + CoA (R01196, EC 1.2.7.11). Catalysed by 2-oxoglutarate/2-oxoacid ferredoxin oxidoreductase subunit alpha: KEC45_07515; 2-oxoglutarate/2-oxoacid ferredoxin oxidoreductase subunit beta: KEC45_07520.
(4) Enzyme N6-(dihydrolipoyl)lysine <=> Enzyme N6-(lipoyl)lysine. Reaction R07618 (lpdA), as in step 3 of module M00011.

Further reactions
Oxaloacetate => Phosphoenolpyruvate. ATP + Oxaloacetate <=> ADP + Phosphoenolpyruvate + CO2 (R00341, EC 4.1.1.49). Catalysed by phosphoenolpyruvate carboxykinase (ATP): KEC45_00480.

Modules complete in this genome
Citrate cycle, first carbon oxidation, oxaloacetate => 2-oxoglutarate (M00010)
Citrate cycle, second carbon oxidation, 2-oxoglutarate => oxaloacetate (M00011)
Gluconeogenesis, oxaloacetate => fructose-6P (M00003)
Pyruvate oxidation, pyruvate => acetyl-CoA (M00307)
